Peptidoglycan biosynthesis in Streptococcus equi subsp. equi
Subsystem of 148942.549 (emmamglass/PATHGENN), a genome-scale metabolic model of Streptococcus equi subsp. equi. It holds 7 reactions and 8 genes.
The model file names no subsystems; reactions are grouped by the subsystem or pathway that their identifiers have in BiGG, VMH, KEGG or MetaCyc, so a group may be only a fragment of its pathway.
The model names genes by KEGG entries, such as seq:SZO_03430. These are probably homologs, not this organism's own genes.

reaction | equation | compartment | EC | gene rule | PMID
rxn03901_c: Undecaprenyl-diphosphate phosphohydrolase | Bactoprenyl diphosphate + H2O => Undecaprenylphosphate + Phosphate + 2 H+ | cytosol | 3.6.1.27 | seq:SZO_03430 or seu:SEQ_1933 | -
rxn03903_c: Udpmurac(Oyl-L-Ala-D-Gamma-Glu-L-Lys-D-Ala-D-Ala):Undecaprenyl-Phosphate Phospho-N-Acetylmuramoyl-Pentapeptide-Transferase | UDPMurAc(oyl-L-Ala-D-gamma-Glu-L-Lys-D-Ala-D-Ala) + Undecaprenylphosphate <=> MurAc(oyl-L-Ala-D-gamma-Glu-L-Lys-D-Ala-D-Ala)-diphospho- undecaprenol + UMP | cytosol | 2.7.8.13 | sezo:SeseC_02125 | -
rxn03904_c: Udp-N-Acetylmuramoyl-L-Alanyl-Gamma-D-Glutamyl-Meso-2,6-Diaminopimeloyl-D-Alanyl-D-Alanine:Undecaprenyl-Phosphate Phospho-N-Acetylmuramoyl-Pentapeptide-Transferase | Undecaprenylphosphate + UDP-N-acetylmuramoyl-L-alanyl-D-glutamyl-6-carboxy-L-lysyl-D-alanyl- D-alanine <=> UMP + Undecaprenyl-diphospho-N-acetylmuramoyl-L-alanyl-D-glutamyl-meso-2-6-diaminopimeloyl-D-alanyl-D-alanine | cytosol | 2.7.8.13 | sezo:SeseC_02125 | -
rxn03408_c: Udp-N-Acetyl-D-Glucosamine:Undecaprenyl-Diphospho-N-Acetylmuramoyl-L-Alanyl-Gamma-D-Glutamyl-Meso-2,6-Diaminopimeloyl-D-Alanyl-D-Alanine 4-Beta-N-Acetylglucosaminlytransferase | Undecaprenyl-diphospho-N-acetylmuramoyl-L-alanyl-D-glutamyl-meso-2-6-diaminopimeloyl-D-alanyl-D-alanine + UDP-N-acetylglucosamine <=> Undecaprenyl-diphospho-N-acetylmuramoyl--N-acetylglucosamine-L-ala-D-glu-meso-2-6-diaminopimeloyl-D-ala-D-ala + UDP | cytosol | 2.4.1.227 | sez:Sez_0592 | -
rxn03933_c: Udp-N-Acetyl-D-Glucosamine:N-Acetyl-Alpha-D-Muramyl(Oyl-L-Ala-Gamma-D-Glu-L-Lys-D-Ala-D-Ala)-Diphosphoundecaprenol 4-Beta-N-Acetylglucosaminlytransferase | MurAc(oyl-L-Ala-D-gamma-Glu-L-Lys-D-Ala-D-Ala)-diphospho- undecaprenol + UDP-N-acetylglucosamine <=> Undecaprenyl-diphospho-N-acetylmuramoyl-(N-acetylglucosamine)-L-alanyl-gamma-D-glutamyl-L-lysyl-D-alanyl-D-alanine + UDP | cytosol | 2.4.1.227 | sez:Sez_0592 | -
rxn02009_c: Udp-N-Acetylmuramoyl-L-Alanyl-D-Glutamate:L-Lysine Gamma-Ligase (Adp-Forming) | ATP + L-Lysine + UDP-N-acetylmuramoyl-L-alanyl-D-glutamate => UDP-N-acetylmuramoyl-L-alanyl-D-glutamyl-L-lysine + ADP + Phosphate + H+ | cytosol | 6.3.2.7 | sez:Sez_1617 | -
rxn03140_c: Udp-N-Acetylmuramoyl-L-Alanyl-D-Glutamyl-L-Lysine:Alanyl-D-Alanine Ligase (Adp-Forming) | ATP + Ala-Ala + UDP-N-acetylmuramoyl-L-alanyl-D-glutamyl-L-lysine <=> UDP-N-acetylmuramoyl-L-alanyl-D-glutamyl-L-lysyl-D-alanyl-D-alanine + ADP + Phosphate + H+ | cytosol | 6.3.2.10 | seq:SZO_13540 or slac:SKTS_14590 or halk:CUU95_12670 | -